reconC (gabrielatof/MCF7-Fn-MetabolicModel): R group synthesis
Organism: Homo sapiens
3 reactions.

1. R group artificial flux (C16:1) (ARTFR12)
   FADH2(2-) [mitochondrion] + (E)-hexadec-2-enoyl-CoA(4-) [cytoplasm] + 4 proton [mitochondrion] -> FAD [mitochondrion] + fatty acyl-CoA [cytoplasm]

2. R group coenzyme a ligase (ARTCOAL3)
   water + fatty acyl-CoA -> 5 proton + coenzyme A(4-) + fatty acid anion  (cytoplasm)
   Note: HR fatty acid metabolism - R groups = acyl groups, Rtotal, Rtotal2, Rtotal3 correspond to three possible acyl groups added to glycerol Carbon stoichiometry normalized wrt C16 R1 - C16 groups R2 - essential FA + associated derivatives R3 - non-essential, dietary FA (C18) R4 - monounsaturated FA R5 -other (C26, C24) NJ

3. R group to palmitate conversion (ARTPLM3)
   fatty acyl-CoA <-> palmitoyl-CoA(4-) + 4 proton  (cytoplasm)
   Note: cytosolic conversion of pooled FA into palmitate (so subsequent transport into mit w/ FA oxidation can occur). Since Carbon stoichiometry normalized wrt C16 ratio between Rgroupcoa and pmtcoa is 1:1 HR fatty acid metabolism - R groups = acyl groups, Rtotal, Rtotal2, Rtotal3 correspond to three possible acyl groups added to glycerol R1 - C16 groups R2 - essential FA + associated derivatives R3 - non-essential, dietary FA (C18) R4 - monounsaturated FA R5 -other (C26, C24) NJ